# De Novo Triacylglycerol Biosynthesis TG(16:1(9Z)/24:0/20:1(11Z)) (PW172453)

Organism: Rattus norvegicus
Category: Metabolic
Propagated by homology from PW022159

## Summary
A triglyceride (TG, triacylglycerol, TAG, or triacylglyceride) is an ester derived from glycerol and three fatty acids. Triglycerides are the main constituents of body fat in humans and other animals, as well as vegetable fat. They are also present in the blood to enable the bidirectional transference of adipose fat and blood glucose from the liver, and are a major component of human skin oils. (Wikipedia) De novo biosynthesis of triglycerides is also known as the phosphatidic acid pathway, and it is mainly associated with the liver and adipose tissue. All membrane-localized enzymes are coloured dark green in the image. First, dihydroxyacetone phosphate (or glycerone phosphate) from glycolysis is used by the cytosolic enzyme glycerol-3-phosphate dehydrogenase [NAD(+)] to synthesize sn-glycerol 3-phosphate. Second, the mitochondrial outer membrane enzyme glycerol-3-phosphate acyltransferase esterifies an acyl-group to the sn-1 position of sn-glycerol 3-phosphate to form 1-acyl-sn-glycerol 3-phosphate (lysophosphatidic acid or LPA). The next three steps are localized to the endoplasmic reticulum membrane. The enzyme 1-acyl-sn-glycerol-3-phosphate acyltransferase converts LPA into phosphatidic acid (1,2-diacyl-sn-glycerol 3-phosphate) by esterifying an acyl-group to the sn-2 position of the glycerol backbone. Next, magnesium-dependent phosphatidate phosphatase catalyzes the conversion of phosphatidic acid into diacylglycerol. Last, the enzyme diacylglycerol O-acyltransferase synthesizes triacylglycerol from diacylglycerol and a fatty acyl-CoA.

## Proteins
Glycerol-3-phosphate dehydrogenase [NAD(+)], cytoplasmic (Gpd1, Q5I0F4)

## Metabolites
Coenzyme A; DG(16:1(9Z)/24:0/0:0); Dihydroxyacetone phosphate; Glycerol 3-phosphate; Gondoyl-CoA; Hydrogen Ion; LysoPA(16:1(9Z)/0:0); NAD; NADH; PA(16:1(9Z)/24:0); Palmitoleyl-CoA; Phosphate; Tetracosanoyl-CoA  ; TG(16:1(9Z)/24:0/20:1(11Z)); Water

## Reactions among these elements
1. Dihydroxyacetone phosphate + NADH => Glycerol 3-phosphate + NAD; enzyme: Glycerol-3-phosphate dehydrogenase [NAD(+)], cytoplasmic
2. Palmitoleyl-CoA + Glycerol 3-phosphate => Coenzyme A + LysoPA(16:1(9Z)/0:0); enzyme: Glycerol-3-phosphate acyltransferase (Gpat2), glycerol-3-phosphate acyltransferase
3. LysoPA(16:1(9Z)/0:0) + Tetracosanoyl-CoA   => Coenzyme A + PA(16:1(9Z)/24:0); enzyme: 1-Acyl-sn-glycerol-3-phosphate acyltransferase
4. PA(16:1(9Z)/24:0) + Water => DG(16:1(9Z)/24:0/0:0) + Phosphate; enzyme: Phosphatidate phosphatase
5. DG(16:1(9Z)/24:0/0:0) + Gondoyl-CoA => TG(16:1(9Z)/24:0/20:1(11Z)) + Coenzyme A; enzyme: Diacylglycerol O-acyltransferase